Swainston2016 - Reconstruction of human metabolic network (Recon 2.2) (WalhoutLab/eFPA): Reactions with no subsystem (part 5 of 5)
Organism: an organism or community that the file does not name
849 reactions and 174 genes.

reaction | equation | compartment | EC | gene rule | PMID
exit of lactone form of nifedipine into portal vein | lactone form of nifedipine [cytoplasm] <-> lactone form of nifedipine [extracellular space] | several | - | - | -
efflux of pitavastatin-M3 into bile | ATP(4-) [cytoplasm] + H2O [cytoplasm] + pitavastatin-M3 [cytoplasm] -> ADP(3-) [cytoplasm] + H+ [cytoplasm] + phosphate [cytoplasm] + pitavastatin-M3 [extracellular space] | several | - | HGNC:74 | -
efflux of rosuvastatin-5S-lactone into bile | ATP(4-) [cytoplasm] + H2O [cytoplasm] + rosuvastatin-5S-lactone [cytoplasm] -> ADP(3-) [cytoplasm] + H+ [cytoplasm] + phosphate [cytoplasm] + rosuvastatin-5S-lactone [extracellular space] | several | - | HGNC:74 | -
conversion of lactone to open acid form of rosuvastatin | 2 H2O + rosuvastatin-5S-lactone -> 2 H+ + rosuvastatin | cytoplasm | 3.1.1.81 | HGNC:9206 | -
release of taurine conjugate of S-ibuprofen into hepatic vein | taurine conjugate of S-ibuprofen [cytoplasm] <-> taurine conjugate of S-ibuprofen [extracellular space] | several | - | - | -
formation of thiomethyl-sulphoxide-conjugate of acetaminophen in hepatocytes | H+ + NADPH(4-) + dioxygen + thiomethyl-conjugate-acetaminophen -> H2O + NADP(3-) + thiomethyl-sulphoxide-conjugate-acetaminophen | endoplasmic reticulum | - | - | -
glucuronidation of thiomethyl-sulphoxide-conjugate of acetaminophen in hepatocytes | UDP-alpha-D-glucuronate(3-) + thiomethyl-sulphoxide-conjugate-acetaminophen -> H+ + UDP(3-) + thiomethyl-sulphoxide-acetaminophen-glucuronide | endoplasmic reticulum | - | - | -
TSACMGLUCitr | thiomethyl-sulphoxide-acetaminophen-glucuronide [cytoplasm] <-> thiomethyl-sulphoxide-acetaminophen-glucuronide [endoplasmic reticulum] | several | - | - | -
THSACMPitr | thiomethyl-sulphoxide-conjugate-acetaminophen [endoplasmic reticulum] <-> thiomethyl-sulphoxide-conjugate-acetaminophen [cytoplasm] | several | - | - | -
sulphation of thiomethyl-sulphoxide-conjugate of acetaminophen in hepatocytes | 3'-phosphonato-5'-adenylyl sulfate(4-) + thiomethyl-sulphoxide-conjugate-acetaminophen -> H+ + adenosine 3',5'-bismonophosphate(4-) + thiomethyl-sulphoxide-acetaminophen-sulphate | cytoplasm | - | - | -
efflux of thiomethyl-sulphoxide-acetaminophen-sulphate into hepatic vein | ATP(4-) [cytoplasm] + H2O [cytoplasm] + thiomethyl-sulphoxide-acetaminophen-sulphate [cytoplasm] -> ADP(3-) [cytoplasm] + H+ [cytoplasm] + phosphate [cytoplasm] + thiomethyl-sulphoxide-acetaminophen-sulphate [extracellular space] | several | - | - | -
efflux of thiomethyl-sulphoxide-acetaminophen-glucuronide into hepatic vein | ATP(4-) [cytoplasm] + H2O [cytoplasm] + thiomethyl-sulphoxide-acetaminophen-glucuronide [cytoplasm] -> ADP(3-) [cytoplasm] + H+ [cytoplasm] + phosphate [cytoplasm] + thiomethyl-sulphoxide-acetaminophen-glucuronide [extracellular space] | several | - | - | -
1HIBUPGLUitr | 1-hydroxy S-ibuprofen-glucuronide [endoplasmic reticulum] <-> 1-hydroxy S-ibuprofen-glucuronide [cytoplasm] | several | - | - | -
release of 1-hydroxy S-ibuprofen-glucuronide into hepatic vein | 1-hydroxy S-ibuprofen-glucuronide [cytoplasm] <-> 1-hydroxy S-ibuprofen-glucuronide [extracellular space] | several | - | - | -
2HIBUPGLUC Sitr | 2-hydroxy S-ibuprofen-glucuronide [endoplasmic reticulum] <-> 2-hydroxy S-ibuprofen-glucuronide [cytoplasm] | several | - | - | -
release of 2-hydroxy S-ibuprofen-glucuronide into hepatic vein | 2-hydroxy S-ibuprofen-glucuronide [cytoplasm] <-> 2-hydroxy S-ibuprofen-glucuronide [extracellular space] | several | - | - | -
3HIBUPGLUC Sitr | 3-hydroxy S-ibuprofen-glucuronide [endoplasmic reticulum] <-> 3-hydroxy S-ibuprofen-glucuronide [cytoplasm] | several | - | - | -
release of 3-hydroxy S-ibuprofen-glucuronide into hepatic vein | 3-hydroxy S-ibuprofen-glucuronide [cytoplasm] <-> 3-hydroxy S-ibuprofen-glucuronide [extracellular space] | several | - | - | -
3OHACMPitr | 3-hydroxy-acetaminophen [cytoplasm] <-> 3-hydroxy-acetaminophen [endoplasmic reticulum] | several | - | - | -
AM1ACCSitr | AM1Ac (cyclosporine) [cytoplasm] <-> AM1Ac (cyclosporine) [endoplasmic reticulum] | several | - | - | -
AM1CGLCitr | AM1c-glucuronide (cyclosporine) [cytoplasm] <-> AM1c-glucuronide (cyclosporine) [endoplasmic reticulum] | several | - | - | -
CARIBUP Sitr | S-carboxy ibuprofen [cytoplasm] <-> S-carboxy ibuprofen [endoplasmic reticulum] | several | - | - | -
glucuronidation of S-carboxy ibuprofen | UDP-alpha-D-glucuronate(3-) + S-carboxy ibuprofen -> UDP(3-) + S-carboxy ibuprofen glucuronide | endoplasmic reticulum | 2.4.1.17 | HGNC:12535 or HGNC:12541 or HGNC:12554 | -
CARIBUPGLU Sitr | S-carboxy ibuprofen glucuronide [cytoplasm] <-> S-carboxy ibuprofen glucuronide [endoplasmic reticulum] | several | - | - | -
DSPVSitr | desacyl dehydro-pravastatin [endoplasmic reticulum] <-> desacyl dehydro-pravastatin [cytoplasm] | several | - | - | -
efflux of desacyl dehydro-pravastatin into bile | ATP(4-) [cytoplasm] + H2O [cytoplasm] + desacyl dehydro-pravastatin [cytoplasm] -> ADP(3-) [cytoplasm] + H+ [cytoplasm] + phosphate [cytoplasm] + desacyl dehydro-pravastatin [extracellular space] | several | - | HGNC:42 or HGNC:53 or HGNC:74 | -
exit of desacyl dehydro-pravastatin into hepatic vein | desacyl dehydro-pravastatin [cytoplasm] <-> desacyl dehydro-pravastatin [extracellular space] | several | - | - | -
FVSTETitr | des-isopropyl-dihydro-fluvastatin-tetranor [cytoplasm] <-> des-isopropyl-dihydro-fluvastatin-tetranor [endoplasmic reticulum] | several | - | - | -
glucuronidation of des-isopropyl-dihydro-fluvastatin-tetranor | UDP-alpha-D-glucuronate(3-) + des-isopropyl-dihydro-fluvastatin-tetranor -> H+ + UDP(3-) + des-isopropyl-dihydro-fluvastatin-tetranor-glucuronide | endoplasmic reticulum | - | - | -
FVSTETGLUitr | des-isopropyl-dihydro-fluvastatin-tetranor-glucuronide [cytoplasm] <-> des-isopropyl-dihydro-fluvastatin-tetranor-glucuronide [endoplasmic reticulum] | several | - | - | -
IBUPGLUCitr | ibuprofen acyl glucuronide [endoplasmic reticulum] <-> ibuprofen acyl glucuronide [cytoplasm] | several | - | - | -
uptake of ibuprofen acyl glucuronide into hepatocytes | ibuprofen acyl glucuronide [extracellular space] <-> ibuprofen acyl glucuronide [cytoplasm] | several | - | - | -
release of iboprofen acyl glucuronides into the portal blood | ATP(4-) [cytoplasm] + H2O [cytoplasm] + ibuprofen acyl glucuronide [cytoplasm] -> ADP(3-) [cytoplasm] + H+ [cytoplasm] + phosphate [cytoplasm] + ibuprofen acyl glucuronide [extracellular space] | several | - | - | -
PROFVSCOAitx | des-isoproylpropionic-acid-fluvastatin-CoA [peroxisome] <-> des-isoproylpropionic-acid-fluvastatin-CoA [cytoplasm] | several | - | - | -
TMACMPitr | thiomethyl-conjugate-acetaminophen [endoplasmic reticulum] <-> thiomethyl-conjugate-acetaminophen [cytoplasm] | several | - | - | -
sulphation of thiomethyl-acetaminophen conjugate in hepatocytes | 3'-phosphonato-5'-adenylyl sulfate(4-) + thiomethyl-conjugate-acetaminophen -> H+ + adenosine 3',5'-bismonophosphate(4-) + sulphate-conjugate of thiomethyl-acetaminophen | cytoplasm | - | - | -
efflux of sulphate-thiomethyl-acetaminophen conjugate into hepatic vein | ATP(4-) [cytoplasm] + H2O [cytoplasm] + sulphate-conjugate of thiomethyl-acetaminophen [cytoplasm] -> ADP(3-) [cytoplasm] + H+ [cytoplasm] + phosphate [cytoplasm] + sulphate-conjugate of thiomethyl-acetaminophen [extracellular space] | several | - | - | -
H2O2itr | hydrogen peroxide [endoplasmic reticulum] <-> hydrogen peroxide [cytoplasm] | several | - | - | -
PAPSitr | 3'-phosphonato-5'-adenylyl sulfate(4-) [endoplasmic reticulum] <-> 3'-phosphonato-5'-adenylyl sulfate(4-) [cytoplasm] | several | - | - | -
sulphation of acetaminophen in hepatocytes | 3'-phosphonato-5'-adenylyl sulfate(4-) + acetaminophen/paracetamol -> H+ + adenosine 3',5'-bismonophosphate(4-) + sulphate-conjugate-acetaminophen | cytoplasm | 2.8.2.1 | HGNC:11453 | -
efflux of acetaminophen-sulphate into hepatic vein | ATP(4-) [cytoplasm] + H2O [cytoplasm] + sulphate-conjugate-acetaminophen [cytoplasm] -> ADP(3-) [cytoplasm] + H+ [cytoplasm] + phosphate [cytoplasm] + sulphate-conjugate-acetaminophen [extracellular space] | several | - | HGNC:54 or HGNC:55 | -
conjugation of cyclosporine with sulphate for excretion in hepatocytes | 3'-phosphonato-5'-adenylyl sulfate(4-) + cyclosporine -> H+ + adenosine 3',5'-bismonophosphate(4-) + cyclosporine-sulphate | cytoplasm | - | - | -
efflux of cyclosporine-sulphate into bile | ATP(4-) [cytoplasm] + H2O [cytoplasm] + cyclosporine-sulphate [cytoplasm] -> ADP(3-) [cytoplasm] + H+ [cytoplasm] + phosphate [cytoplasm] + cyclosporine-sulphate [extracellular space] | several | - | - | 9626758
efflux of cyclosporine-sulphate into hepatic vein | cyclosporine-sulphate [cytoplasm] <-> cyclosporine-sulphate [extracellular space] | several | - | - | 9626758
hexanoate transport via diffusion | hexanoate [extracellular space] <-> hexanoate [cytoplasm] | several | - | - | -
C160 transport into the mitochondria | O-hexanoylcarnitine [cytoplasm] -> O-hexanoylcarnitine [mitochondrion] | several | - | HGNC:1421 | -
C160 transport into the mitochondria | O-decanoylcarnitine [cytoplasm] -> O-decanoylcarnitine [mitochondrion] | several | - | HGNC:1421 | -
transport into the mitochondria (carnitine) | O-lauroyl-L-carnitine [cytoplasm] -> O-lauroyl-L-carnitine [mitochondrion] | several | - | HGNC:1421 | -
EC:2.3.1.26 | cholesterol + palmitoyl-CoA(4-) -> cholesteryl palmitate + coenzyme A(4-) | endoplasmic reticulum | 2.3.1.26 | HGNC:11177 or HGNC:11178 | -
EC:3.1.1.13 | cholesteryl palmitate + H2O -> cholesterol + H+ + palmitate | endoplasmic reticulum | 3.1.1.13 | HGNC:1848 or HGNC:6617 | -
EC:2.3.1.26 | cholesterol + (E)-hexadec-2-enoyl-CoA(4-) -> Cholesterol-ester-palmn + coenzyme A(4-) | endoplasmic reticulum | 2.3.1.26 | HGNC:11177 or HGNC:11178 | -
EC:3.1.1.13 | Cholesterol-ester-palmn + H2O -> cholesterol + H+ + palmitoleate | endoplasmic reticulum | 3.1.1.13 | HGNC:1848 or HGNC:6617 | -
EC:2.3.1.26 | cholesterol + stearoyl-CoA(4-) -> cholesteryl stearate + coenzyme A(4-) | endoplasmic reticulum | 2.3.1.26 | HGNC:11177 or HGNC:11178 | -
EC:3.1.1.13 | cholesteryl stearate + H2O -> cholesterol + H+ + stearate | endoplasmic reticulum | 3.1.1.13 | HGNC:1848 or HGNC:6617 | -
EC:2.3.1.26 | cholesterol + oleoyl-CoA(4-) -> cholesteryl oleate + coenzyme A(4-) | endoplasmic reticulum | 2.3.1.26 | HGNC:11177 or HGNC:11178 | -
EC:3.1.1.13 | cholesteryl oleate + H2O -> cholesterol + H+ + oleate | endoplasmic reticulum | 3.1.1.13 | HGNC:1848 or HGNC:6617 | -
EC:2.3.1.26 | cholesterol + linoleoyl-CoA -> cholesteryl linoleate + coenzyme A(4-) | endoplasmic reticulum | 2.3.1.26 | HGNC:11177 or HGNC:11178 | -
EC:3.1.1.13 | cholesteryl linoleate + H2O -> cholesterol + H+ + linoleate | endoplasmic reticulum | 3.1.1.13 | HGNC:1848 or HGNC:6617 | -
EC:2.3.1.26 | cholesterol + gamma-linolenoyl-CoA(4-) -> Cholesterol-ester-ala + coenzyme A(4-) | endoplasmic reticulum | 2.3.1.26 | HGNC:11177 or HGNC:11178 | -
EC:3.1.1.13 | Cholesterol-ester-ala + H2O -> cholesterol + H+ + alpha-linolenate | endoplasmic reticulum | 3.1.1.13 | HGNC:1848 or HGNC:6617 | -
EC:2.3.1.26 | cholesterol + gamma-linolenoyl-CoA(4-) -> Cholesterol-ester-gla + coenzyme A(4-) | endoplasmic reticulum | 2.3.1.26 | HGNC:11177 or HGNC:11178 | -
EC:3.1.1.13 | Cholesterol-ester-gla + H2O -> cholesterol + H+ + gamma-linolenate | endoplasmic reticulum | 3.1.1.13 | HGNC:1848 or HGNC:6617 | -
EC:2.3.1.26 | arachidonoyl-CoA(4-) + cholesterol -> Cholesterol-ester-arach + coenzyme A(4-) | endoplasmic reticulum | 2.3.1.26 | HGNC:11177 or HGNC:11178 | -
EC:3.1.1.13 | Cholesterol-ester-arach + H2O -> arachidonate + cholesterol + H+ | endoplasmic reticulum | 3.1.1.13 | HGNC:1848 or HGNC:6617 | -
17beta-estradiol 3-glucosiduronic acid transport by ABCA8 | ATP(4-) [cytoplasm] + 17beta-estradiol 3-glucosiduronic acid [extracellular space] + H2O [cytoplasm] -> ADP(3-) [cytoplasm] + 17beta-estradiol 3-glucosiduronic acid [cytoplasm] + H+ [cytoplasm] + phosphate [cytoplasm] | several | - | HGNC:38 | -
17beta-estradiol 3-glucosiduronic acid transport by ABCA11 | ATP(4-) [cytoplasm] + 17beta-estradiol 3-glucosiduronic acid [cytoplasm] + H2O [cytoplasm] -> ADP(3-) [cytoplasm] + 17beta-estradiol 3-glucosiduronic acid [extracellular space] + H+ [cytoplasm] + phosphate [cytoplasm] | several | - | HGNC:14639 | -
estrone-sulphate transport by ABCA11 | ATP(4-) [cytoplasm] + estrone 3-sulfate(1-) [cytoplasm] + H2O [cytoplasm] -> ADP(3-) [cytoplasm] + estrone 3-sulfate(1-) [extracellular space] + H+ [cytoplasm] + phosphate [cytoplasm] | several | - | HGNC:14639 | -
estrone-sulphate transport by ABCA8 | ATP(4-) [cytoplasm] + estrone 3-sulfate(1-) [extracellular space] + H2O [cytoplasm] -> ADP(3-) [cytoplasm] + estrone 3-sulfate(1-) [cytoplasm] + H+ [cytoplasm] + phosphate [cytoplasm] | several | - | HGNC:38 | -
oxidation of tacrolimus in hepatocytes | H+ + NADPH(4-) + dioxygen + Tacrolimus -> H2O + NADP(3-) + 12-HT or M-VI, 12-hydroxy tacrolimus | endoplasmic reticulum | 1.14.13.-, 1.14.14.1 | HGNC:2637 or HGNC:2638 | -
12HTACRitr | 12-HT or M-VI, 12-hydroxy tacrolimus [endoplasmic reticulum] <-> 12-HT or M-VI, 12-hydroxy tacrolimus [cytoplasm] | several | - | - | -
efflux of 12-hydroxy tacrolimus into intestinal lumen by ABC transporter | ATP(4-) [cytoplasm] + H2O [cytoplasm] + 12-HT or M-VI, 12-hydroxy tacrolimus [cytoplasm] -> ADP(3-) [cytoplasm] + H+ [cytoplasm] + phosphate [cytoplasm] + 12-HT or M-VI, 12-hydroxy tacrolimus [extracellular space] | several | - | - | -
exit of 12-hydroxy tacrolimus into portal blood | 12-HT or M-VI, 12-hydroxy tacrolimus [cytoplasm] <-> 12-HT or M-VI, 12-hydroxy tacrolimus [extracellular space] | several | - | - | -
oxidation of 4-OH-midazolam to 1,4-Dihydroxy-midazolam in hepatocytes | H+ + NADPH(4-) + dioxygen + 4-OH-midazolam -> H2O + NADP(3-) + 1,4-Dihydroxy-midazolam | endoplasmic reticulum | 1.14.13.-, 1.14.14.1 | HGNC:2637 or HGNC:2638 | -
14HMDZitr | 1,4-Dihydroxy-midazolam [endoplasmic reticulum] <-> 1,4-Dihydroxy-midazolam [cytoplasm] | several | - | - | -
efflux of 1,4-Dihydroxy-midazolam into hepatic vein | 1,4-Dihydroxy-midazolam [cytoplasm] <-> 1,4-Dihydroxy-midazolam [extracellular space] | several | - | - | -
oxidation of 1''-OH-midazolam to 1,4-Dihydroxy-midazolam in hepatocytes | H+ + NADPH(4-) + dioxygen + 1'-OH-midazolam -> H2O + NADP(3-) + 1,4-Dihydroxy-midazolam | endoplasmic reticulum | 1.14.13.-, 1.14.14.1 | HGNC:2637 or HGNC:2638 | -
glucuronidation of 1''-OH-midazolam in enterocytes | UDP-alpha-D-glucuronate(3-) + 1'-OH-midazolam -> H+ + UDP(3-) + 1'-OH-midazolam-glucuronide | endoplasmic reticulum | - | HGNC:12536 or HGNC:12553 or HGNC:12554 | -
oxidation of midazolam to 1''-OH-midazolam in hepatocytes | H+ + NADPH(4-) + dioxygen + Midazolam -> H2O + NADP(3-) + 1'-OH-midazolam | endoplasmic reticulum | 1.14.13.-, 1.14.14.1 | HGNC:2637 or HGNC:2638 | -
1OHMDZitr | 1'-OH-midazolam [endoplasmic reticulum] <-> 1'-OH-midazolam [cytoplasm] | several | - | - | -
efflux of 1''-OH-midazolam into portal blood | 1'-OH-midazolam [cytoplasm] <-> 1'-OH-midazolam [extracellular space] | several | - | - | -
conversion of 3''''-hydroxy-lovastatin lactone to acid form | H2O + 3''-hydroxy-lovastatin lactone form -> H+ + 3''-hydroxy-lovastatin acid form | cytoplasm | 3.1.1.2 | HGNC:9206 | -
release of 3''''-hydroxy-lovastatin acid form into bile | ATP(4-) [cytoplasm] + H2O [cytoplasm] + 3''-hydroxy-lovastatin acid form [cytoplasm] -> ADP(3-) [cytoplasm] + H+ [cytoplasm] + phosphate [cytoplasm] + 3''-hydroxy-lovastatin acid form [extracellular space] | several | - | - | -
oxidation of acetaminophen to 3-OH-acetaminophen in hepatocytes | H+ + NADPH(4-) + dioxygen + acetaminophen/paracetamol -> H2O + NADP(3-) + 3-hydroxy-acetaminophen | endoplasmic reticulum | 1.14.13.- | HGNC:2610 or HGNC:2631 | -
excretion of 4-beta-OH-gliclazide into bile | ATP(4-) [cytoplasm] + H2O [cytoplasm] + 4-beta-OH-gliclazide [cytoplasm] -> ADP(3-) [cytoplasm] + H+ [cytoplasm] + phosphate [cytoplasm] + 4-beta-OH-gliclazide [extracellular space] | several | - | - | -
excretion of 4-beta-OH-gliclazide into hepatic vein | 4-beta-OH-gliclazide [cytoplasm] <-> 4-beta-OH-gliclazide [extracellular space] | several | - | - | -
oxidation of gliclazide to 4-beta-OH-gliclazide in hepatocytes | H+ + NADPH(4-) + dioxygen + Gliclazide -> H2O + NADP(3-) + 4-beta-OH-gliclazide | endoplasmic reticulum | - | - | -
4BHGLZitr | 4-beta-OH-gliclazide [endoplasmic reticulum] <-> 4-beta-OH-gliclazide [cytoplasm] | several | - | - | -
efflux of 4-OH-midazolam-glucuronide into hepatic vein | 4-OH-midazolam-glucuronide [cytoplasm] <-> 4-OH-midazolam-glucuronide [extracellular space] | several | - | - | -
glucuronidation of 4-OH-midazolam in enterocytes | UDP-alpha-D-glucuronate(3-) + 4-OH-midazolam -> H+ + UDP(3-) + 4-OH-midazolam-glucuronide | endoplasmic reticulum | - | HGNC:12536 or HGNC:12553 or HGNC:12554 | -
4HMDGLUCitr | 4-OH-midazolam-glucuronide [endoplasmic reticulum] <-> 4-OH-midazolam-glucuronide [cytoplasm] | several | - | - | -
oxidation of midazolam to 4-OH-midazolam in hepatocytes | H+ + NADPH(4-) + dioxygen + Midazolam -> H2O + NADP(3-) + 4-OH-midazolam | endoplasmic reticulum | 1.14.13.-, 1.14.14.1 | HGNC:2637 or HGNC:2638 | -
4OHMDZitr | 4-OH-midazolam [endoplasmic reticulum] <-> 4-OH-midazolam [cytoplasm] | several | - | - | -
efflux of 4-OH-midazolam into hepatic vein | 4-OH-midazolam [cytoplasm] <-> 4-OH-midazolam [extracellular space] | several | - | - | -
excretion of 6-alpha-OH-gliclazide into bile | ATP(4-) [cytoplasm] + H2O [cytoplasm] + 6-alpha-OH-gliclazide [cytoplasm] -> ADP(3-) [cytoplasm] + H+ [cytoplasm] + phosphate [cytoplasm] + 6-alpha-OH-gliclazide [extracellular space] | several | - | - | -
excretion of 6-alpha-OH-gliclazide into hepatic vein | 6-alpha-OH-gliclazide [cytoplasm] <-> 6-alpha-OH-gliclazide [extracellular space] | several | - | - | -
oxidation of gliclazide to 6-alpha-OH-gliclazide in hepatocytes | H+ + NADPH(4-) + dioxygen + Gliclazide -> H2O + NADP(3-) + 6-alpha-OH-gliclazide | endoplasmic reticulum | - | - | -
6AHGLZitr | 6-alpha-OH-gliclazide [endoplasmic reticulum] <-> 6-alpha-OH-gliclazide [cytoplasm] | several | - | - | -
excretion of 6-beta-OH-gliclazide into bile | ATP(4-) [cytoplasm] + H2O [cytoplasm] + 6-beta-OH-gliclazide [cytoplasm] -> ADP(3-) [cytoplasm] + H+ [cytoplasm] + phosphate [cytoplasm] + 6-beta-OH-gliclazide [extracellular space] | several | - | - | -
excretion of 6-beta-OH-gliclazide into hepatic vein | 6-beta-OH-gliclazide [cytoplasm] <-> 6-beta-OH-gliclazide [extracellular space] | several | - | - | -
excretion of 6-beta-OH-gliclazide-glucuronide into bile | ATP(4-) [cytoplasm] + H2O [cytoplasm] + 6-beta-OH-gliclazide-glucuronide [cytoplasm] -> ADP(3-) [cytoplasm] + H+ [cytoplasm] + phosphate [cytoplasm] + 6-beta-OH-gliclazide-glucuronide [extracellular space] | several | - | - | -
excretion of 6-beta-OH-gliclazide-glucuronide into hepatic vein | 6-beta-OH-gliclazide-glucuronide [cytoplasm] <-> 6-beta-OH-gliclazide-glucuronide [extracellular space] | several | - | - | -
glucuronidation of 6-beta-OH-gliclazide-glucuronide in hepatocytes | UDP-alpha-D-glucuronate(3-) + 6-beta-OH-gliclazide -> H+ + UDP(3-) + 6-beta-OH-gliclazide-glucuronide | endoplasmic reticulum | - | - | -
6BHGLZGLCitr | 6-beta-OH-gliclazide-glucuronide [endoplasmic reticulum] <-> 6-beta-OH-gliclazide-glucuronide [cytoplasm] | several | - | - | -
oxidation of gliclazide to 6-beta-OH-gliclazide in hepatocytes | H+ + NADPH(4-) + dioxygen + Gliclazide -> H2O + NADP(3-) + 6-beta-OH-gliclazide | endoplasmic reticulum | 1.14.13.-, 1.14.14.1 | HGNC:2621 or HGNC:2622 or HGNC:2623 or HGNC:2625 | -
6BHGLZitr | 6-beta-OH-gliclazide [endoplasmic reticulum] <-> 6-beta-OH-gliclazide [cytoplasm] | several | - | - | -
excretion of 7-alpha-OH-gliclazide into bile | ATP(4-) [cytoplasm] + H2O [cytoplasm] + 7-alpha-OH-gliclazide [cytoplasm] -> ADP(3-) [cytoplasm] + H+ [cytoplasm] + phosphate [cytoplasm] + 7-alpha-OH-gliclazide [extracellular space] | several | - | - | -
excretion of 7-alpha-OH-gliclazide into hepatic vein | 7-alpha-OH-gliclazide [cytoplasm] <-> 7-alpha-OH-gliclazide [extracellular space] | several | - | - | -
oxidation of gliclazide to 7-alpha-OH-gliclazide in hepatocytes | H+ + NADPH(4-) + dioxygen + Gliclazide -> H2O + NADP(3-) + 7-alpha-OH-gliclazide | endoplasmic reticulum | - | - | -
7AHGLZitr | 7-alpha-OH-gliclazide [endoplasmic reticulum] <-> 7-alpha-OH-gliclazide [cytoplasm] | several | - | - | -
excretion of 7-beta-OH-gliclazide into bile | ATP(4-) [cytoplasm] + H2O [cytoplasm] + 7-beta-OH-gliclazide [cytoplasm] -> ADP(3-) [cytoplasm] + H+ [cytoplasm] + phosphate [cytoplasm] + 7-beta-OH-gliclazide [extracellular space] | several | - | - | -
excretion of 7-beta-OH-gliclazide into hepatic vein | 7-beta-OH-gliclazide [cytoplasm] <-> 7-beta-OH-gliclazide [extracellular space] | several | - | - | -
excretion of 7-beta-OH-gliclazide-glucuronide into bile | ATP(4-) [cytoplasm] + H2O [cytoplasm] + 7-beta-OH-gliclazide-glucuronide [cytoplasm] -> ADP(3-) [cytoplasm] + H+ [cytoplasm] + phosphate [cytoplasm] + 7-beta-OH-gliclazide-glucuronide [extracellular space] | several | - | - | -
excretion of 7-beta-OH-gliclazide-glucuronide into hepatic vein | 7-beta-OH-gliclazide-glucuronide [cytoplasm] <-> 7-beta-OH-gliclazide-glucuronide [extracellular space] | several | - | - | -
glucuronidation of 7-beta-OH-gliclazide-glucuronide in hepatocytes | UDP-alpha-D-glucuronate(3-) + 7-beta-OH-gliclazide -> H+ + UDP(3-) + 7-beta-OH-gliclazide-glucuronide | endoplasmic reticulum | - | - | -
7BHGLZGLCitr | 7-beta-OH-gliclazide-glucuronide [endoplasmic reticulum] <-> 7-beta-OH-gliclazide-glucuronide [cytoplasm] | several | - | - | -
oxidation of gliclazide to 7-beta-OH-gliclazide in hepatocytes | H+ + NADPH(4-) + dioxygen + Gliclazide -> H2O + NADP(3-) + 7-beta-OH-gliclazide | endoplasmic reticulum | 1.14.13.-, 1.14.14.1 | HGNC:2621 or HGNC:2622 or HGNC:2623 | -
7BHGLZitr | 7-beta-OH-gliclazide [endoplasmic reticulum] <-> 7-beta-OH-gliclazide [cytoplasm] | several | - | - | -
efflux of acetaminophen by P-gp from the enterocytes into lumen | ATP(4-) [cytoplasm] + H2O [cytoplasm] + acetaminophen/paracetamol [cytoplasm] -> ADP(3-) [cytoplasm] + H+ [cytoplasm] + phosphate [cytoplasm] + acetaminophen/paracetamol [extracellular space] | several | 3.6.3.44 | HGNC:40 | -
uptake of acetaminophen by enterocytes | acetaminophen/paracetamol [extracellular space] <-> acetaminophen/paracetamol [cytoplasm] | several | - | - | -
ACMPitr | acetaminophen/paracetamol [cytoplasm] <-> acetaminophen/paracetamol [endoplasmic reticulum] | several | - | - | -
glucuronidation of acetaminophen in hepatocytes | UDP-alpha-D-glucuronate(3-) + acetaminophen/paracetamol -> H+ + UDP(3-) + Acetaminophen glucuronide | endoplasmic reticulum | 2.4.1.17 | HGNC:12530 or HGNC:12538 or HGNC:12541 | -
ACMPGLUitr | Acetaminophen glucuronide [endoplasmic reticulum] <-> Acetaminophen glucuronide [cytoplasm] | several | - | - | -
efflux of acetaminophen-glucuronide-conjugate from enterocytes into portal blood | ATP(4-) [cytoplasm] + H2O [cytoplasm] + Acetaminophen glucuronide [cytoplasm] -> ADP(3-) [cytoplasm] + H+ [cytoplasm] + phosphate [cytoplasm] + Acetaminophen glucuronide [extracellular space] | several | - | HGNC:54 | -
uptake of acetaminophen-glucuronide-conjugate by the hepatocytes | ATP(4-) [cytoplasm] + H2O [cytoplasm] + Acetaminophen glucuronide [extracellular space] -> ADP(3-) [cytoplasm] + H+ [cytoplasm] + phosphate [cytoplasm] + Acetaminophen glucuronide [cytoplasm] | several | - | HGNC:54 | -
NAPQIhr | H+ + NADPH(4-) + dioxygen + acetaminophen/paracetamol -> 2 H2O + NADP(3-) + N-acetyl-1,4-benzoquinone imine | endoplasmic reticulum | - | - | -
uptake of acetaminophen by the hepatocytes | ATP(4-) [cytoplasm] + H2O [cytoplasm] + acetaminophen/paracetamol [extracellular space] -> ADP(3-) [cytoplasm] + H+ [cytoplasm] + phosphate [cytoplasm] + acetaminophen/paracetamol [cytoplasm] | several | - | HGNC:54 | -
uptake of acetaminophen-glutathione-conjugate into the enterocytes | acetaminophen glutathione conjugate [extracellular space] <-> acetaminophen glutathione conjugate [cytoplasm] | several | - | - | -
efflux of acetaminophen-glutathione-conjugate from enterocytes into portal blood | ATP(4-) [cytoplasm] + H2O [cytoplasm] + acetaminophen glutathione conjugate [cytoplasm] -> ADP(3-) [cytoplasm] + H+ [cytoplasm] + phosphate [cytoplasm] + acetaminophen glutathione conjugate [extracellular space] | several | - | HGNC:54 | -
uptake of acetaminophen-glutathione-conjugate by the hepatocytes | ATP(4-) [cytoplasm] + H2O [cytoplasm] + acetaminophen glutathione conjugate [extracellular space] -> ADP(3-) [cytoplasm] + H+ [cytoplasm] + phosphate [cytoplasm] + acetaminophen glutathione conjugate [cytoplasm] | several | - | HGNC:54 | -
ACMPGLUTitr | acetaminophen glutathione conjugate [cytoplasm] <-> acetaminophen glutathione conjugate [endoplasmic reticulum] | several | - | - | -
ACMPGLUTTRsc | 2 H2O + acetaminophen glutathione conjugate -> L-glutamate(1-) + H+ + cysteine-conjugate-acetaminophen + glycine | endoplasmic reticulum | - | - | -
CYSACMPitr | cysteine-conjugate-acetaminophen [endoplasmic reticulum] <-> cysteine-conjugate-acetaminophen [cytoplasm] | several | - | - | -
efflux of cysteine-conjugate-acetaminophen into hepatic vein | ATP(4-) [cytoplasm] + H2O [cytoplasm] + cysteine-conjugate-acetaminophen [cytoplasm] -> ADP(3-) [cytoplasm] + H+ [cytoplasm] + phosphate [cytoplasm] + cysteine-conjugate-acetaminophen [extracellular space] | several | - | - | -
alternative pathway for formation of AM19 from AM1 in hepatocytes | H+ + NADPH(4-) + dioxygen + AM1 (cyclosporine) -> H2O + NADP(3-) + AM19 (cyclosporine) | endoplasmic reticulum | 1.14.13.-, 1.14.14.1 | HGNC:2637 or HGNC:2638 | -
AM19CSitr | AM19 (cyclosporine) [endoplasmic reticulum] <-> AM19 (cyclosporine) [cytoplasm] | several | - | - | -
efflux of AM19-cyclosporine into bile | ATP(4-) [cytoplasm] + H2O [cytoplasm] + AM19 (cyclosporine) [cytoplasm] -> ADP(3-) [cytoplasm] + H+ [cytoplasm] + phosphate [cytoplasm] + AM19 (cyclosporine) [extracellular space] | several | - | - | 9626758
efflux of AM19-cyclosporine into hepatic vein | AM19 (cyclosporine) [cytoplasm] <-> AM19 (cyclosporine) [extracellular space] | several | - | - | 9626758
oxidation of AM9 to AM19 (cyclosporine) in hepatocytes | H+ + NADPH(4-) + dioxygen + AM9 (cyclosporine) -> H2O + NADP(3-) + AM19 (cyclosporine) | endoplasmic reticulum | - | - | -
oxidation of AM1c to AM1Ac in hepatocytes (alternative mechanism) | dioxygen + AM1c (cyclosporine) -> H2O + H+ + AM1Ac (cyclosporine) | endoplasmic reticulum | - | - | -
oxidation of AM1c to AM1c9 in hepatocytes (alternative mechanism) | H+ + NADPH(4-) + dioxygen + AM1c (cyclosporine) -> H2O + NADP(3-) + AM1c9 (cyclosporine) | endoplasmic reticulum | - | - | -
AM1C9CSitr | AM1c9 (cyclosporine) [endoplasmic reticulum] <-> AM1c9 (cyclosporine) [cytoplasm] | several | - | - | -
efflux of AM1c9-cyclosporine into bile | ATP(4-) [cytoplasm] + H2O [cytoplasm] + AM1c9 (cyclosporine) [cytoplasm] -> ADP(3-) [cytoplasm] + H+ [cytoplasm] + phosphate [cytoplasm] + AM1c9 (cyclosporine) [extracellular space] | several | - | - | 9626758
efflux of AM1c9-cyclosporine into hepatic vein | AM1c9 (cyclosporine) [cytoplasm] <-> AM1c9 (cyclosporine) [extracellular space] | several | - | - | 9626758
oxidation of cyclosporine to AM1c in hepatocytes | H+ + NADPH(4-) + dioxygen + cyclosporine -> H2O + NADP(3-) + AM1c (cyclosporine) | endoplasmic reticulum | - | - | -
glucuronidation of AM1c in hepatocytes | UDP-alpha-D-glucuronate(3-) + AM1c (cyclosporine) -> H+ + UDP(3-) + AM1c-glucuronide (cyclosporine) | endoplasmic reticulum | - | - | -
AM1CCSitr | AM1c (cyclosporine) [endoplasmic reticulum] <-> AM1c (cyclosporine) [cytoplasm] | several | - | - | -
efflux of AM1c-cyclosporine into bile | ATP(4-) [cytoplasm] + H2O [cytoplasm] + AM1c (cyclosporine) [cytoplasm] -> ADP(3-) [cytoplasm] + H+ [cytoplasm] + phosphate [cytoplasm] + AM1c (cyclosporine) [extracellular space] | several | - | - | 9626758
efflux of AM1c-cyclosporine into hepatic vein | AM1c (cyclosporine) [cytoplasm] <-> AM1c (cyclosporine) [extracellular space] | several | - | - | 9626758
oxidation of cyclosporine to AM1 in hepatocytes | H+ + NADPH(4-) + dioxygen + cyclosporine -> H2O + NADP(3-) + AM1 (cyclosporine) | endoplasmic reticulum | 1.14.13.-, 1.14.14.1 | HGNC:2637 or HGNC:2638 | -
AM1CSAitr | AM1 (cyclosporine) [endoplasmic reticulum] <-> AM1 (cyclosporine) [cytoplasm] | several | - | - | -
efflux of AM1 (cyclosporine) into portal blood | AM1 (cyclosporine) [cytoplasm] <-> AM1 (cyclosporine) [extracellular space] | several | - | - | -
efflux of AM1-cyclosporine into bile | ATP(4-) [cytoplasm] + H2O [cytoplasm] + AM1 (cyclosporine) [cytoplasm] -> ADP(3-) [cytoplasm] + H+ [cytoplasm] + phosphate [cytoplasm] + AM1 (cyclosporine) [extracellular space] | several | - | - | 9626758
oxidation of cyclosporine to AM9 in hepatocytes | H+ + NADPH(4-) + dioxygen + cyclosporine -> H2O + NADP(3-) + AM9 (cyclosporine) | endoplasmic reticulum | 1.14.13.-, 1.14.14.1 | HGNC:2637 or HGNC:2638 | -
AM9CSAitr | AM9 (cyclosporine) [endoplasmic reticulum] <-> AM9 (cyclosporine) [cytoplasm] | several | - | - | -
efflux of AM9-cyclosporine into bile | ATP(4-) [cytoplasm] + H2O [cytoplasm] + AM9 (cyclosporine) [cytoplasm] -> ADP(3-) [cytoplasm] + H+ [cytoplasm] + phosphate [cytoplasm] + AM9 (cyclosporine) [extracellular space] | several | - | - | 9626758
efflux of AM9 (cyclosporine) into portal blood | AM9 (cyclosporine) [cytoplasm] <-> AM9 (cyclosporine) [extracellular space] | several | - | - | -
excretion of carboxy-gliclazide into bile | ATP(4-) [cytoplasm] + H2O [cytoplasm] + carboxy-gliclazide [cytoplasm] -> ADP(3-) [cytoplasm] + H+ [cytoplasm] + phosphate [cytoplasm] + carboxy-gliclazide [extracellular space] | several | - | - | -
excretion of carboxy-gliclazide into hepatic vein | carboxy-gliclazide [cytoplasm] <-> carboxy-gliclazide [extracellular space] | several | - | - | -
oxidation of methyl-hydroxy-gliclazide to carboxy-gliclazide in hepatocytes | dioxygen + Methyl-hydroxy-gliclazide -> H2O + H+ + carboxy-gliclazide | endoplasmic reticulum | - | - | -
CRGLZitr | carboxy-gliclazide [endoplasmic reticulum] <-> carboxy-gliclazide [cytoplasm] | several | - | - | -
uptake of cyclosporine by the enterocytes | cyclosporine [extracellular space] <-> cyclosporine [cytoplasm] | several | - | - | -
efflux of cyclosporine by P-gp from the enterocytes into lumen | ATP(4-) [cytoplasm] + H2O [cytoplasm] + cyclosporine [cytoplasm] -> ADP(3-) [cytoplasm] + H+ [cytoplasm] + phosphate [cytoplasm] + cyclosporine [extracellular space] | several | 3.6.3.44 | HGNC:40 | -
CSAitr | cyclosporine [cytoplasm] <-> cyclosporine [endoplasmic reticulum] | several | - | - | -
excretion of gliclazide into bile | ATP(4-) [cytoplasm] + H2O [cytoplasm] + Gliclazide [cytoplasm] -> ADP(3-) [cytoplasm] + H+ [cytoplasm] + phosphate [cytoplasm] + Gliclazide [extracellular space] | several | - | - | -
uptake of gliclazide into enterocytes | Gliclazide [extracellular space] <-> Gliclazide [cytoplasm] | several | - | - | -
GLZitr | Gliclazide [cytoplasm] <-> Gliclazide [endoplasmic reticulum] | several | - | - | -
oxidation of gliclazide to methyl-hydroxy-gliclazide in hepatocytes | H+ + NADPH(4-) + dioxygen + Gliclazide -> H2O + NADP(3-) + Methyl-hydroxy-gliclazide | endoplasmic reticulum | 1.14.13.-, 1.14.14.1 | HGNC:2620 or HGNC:2621 or HGNC:2623 | -
MHGLZitr | Methyl-hydroxy-gliclazide [endoplasmic reticulum] <-> Methyl-hydroxy-gliclazide [cytoplasm] | several | - | - | -
excretion of Methyl-hydroxy-gliclazide into bile | ATP(4-) [cytoplasm] + H2O [cytoplasm] + Methyl-hydroxy-gliclazide [cytoplasm] -> ADP(3-) [cytoplasm] + H+ [cytoplasm] + phosphate [cytoplasm] + Methyl-hydroxy-gliclazide [extracellular space] | several | - | - | -
excretion of Methyl-hydroxy-gliclazide into hepatic vein | Methyl-hydroxy-gliclazide [cytoplasm] <-> Methyl-hydroxy-gliclazide [extracellular space] | several | - | - | -
reconversion of open acid form to lactone form of lovastatin | ATP(4-) + lovastatin-hydroxyacid form -> AMP(2-) + diphosphate(3-) + lovastatin lactone form | cytoplasm | - | - | -
conversion of pro-durg lovastatin to active hydroxyacid form in hepatocytes | H2O + lovastatin lactone form -> H+ + lovastatin-hydroxyacid form | cytoplasm | 3.1.1.2 | HGNC:9206 | 1929403
efflux of lovastatin acid by P-gp from the enterocytes into lumen | ATP(4-) [cytoplasm] + H2O [cytoplasm] + lovastatin-hydroxyacid form [cytoplasm] -> ADP(3-) [cytoplasm] + H+ [cytoplasm] + phosphate [cytoplasm] + lovastatin-hydroxyacid form [extracellular space] | several | 3.6.3.44 | HGNC:40 | -
LVSTACIDitr | lovastatin-hydroxyacid form [cytoplasm] <-> lovastatin-hydroxyacid form [endoplasmic reticulum] | several | - | - | -
hydroxylation of lovastatin-hydroxyacid form to 6''-beta-hydroxy-lovastatin-acid form | H+ + NADPH(4-) + dioxygen + lovastatin-hydroxyacid form -> H2O + NADP(3-) + 6'-beta-hydroxy-lovastatin-acid form | endoplasmic reticulum | 1.14.13.-, 1.14.14.1 | HGNC:2622 or HGNC:2637 or HGNC:2638 | -
hydroxylation of lovastatin-hydroxyacid form to 6''-beta-hydroxy-lovastatin-acid form | H+ + NADPH(4-) + dioxygen + lovastatin-hydroxyacid form -> 2 H2O + NADP(3-) + 6'-exomethylene-lovastatin-acid form | endoplasmic reticulum | 1.14.13.-, 1.14.14.1 | HGNC:2622 or HGNC:2637 or HGNC:2638 | -
efflux of lovastatin lactone by P-gp from the enterocytes into lumen | ATP(4-) [cytoplasm] + H2O [cytoplasm] + lovastatin lactone form [cytoplasm] -> ADP(3-) [cytoplasm] + H+ [cytoplasm] + phosphate [cytoplasm] + lovastatin lactone form [extracellular space] | several | 3.6.3.44 | HGNC:40 | -
uptake of lovastatin by enterocytes | lovastatin lactone form [extracellular space] <-> lovastatin lactone form [cytoplasm] | several | - | - | -
LVSTitr | lovastatin lactone form [cytoplasm] <-> lovastatin lactone form [endoplasmic reticulum] | several | - | - | -
oxidation of lovastatin to 3''''-hydroxy-lovastatin in hepatocytes | H+ + NADPH(4-) + dioxygen + lovastatin lactone form -> H2O + NADP(3-) + 3''-hydroxy-lovastatin lactone form | endoplasmic reticulum | 1.14.13.-, 1.14.14.1 | HGNC:2622 or HGNC:2637 or HGNC:2638 | -
3HLVSTitr | 3''-hydroxy-lovastatin lactone form [endoplasmic reticulum] <-> 3''-hydroxy-lovastatin lactone form [cytoplasm] | several | - | - | -
oxidation of lovastatin to 6''-beta-hydroxy-lovastatin in hepatocytes | H+ + NADPH(4-) + dioxygen + lovastatin lactone form -> H2O + NADP(3-) + 6'-beta-hydroxy-lovastatin lactone form | endoplasmic reticulum | 1.14.13.-, 1.14.14.1 | HGNC:2622 or HGNC:2637 or HGNC:2638 | -
oxidation of lovastatin to 6''-exomethylene-lovastatin in hepatocytes | H+ + NADPH(4-) + dioxygen + lovastatin lactone form -> 2 H2O + NADP(3-) + 6'-exomethylene-lovastatin lactone form | endoplasmic reticulum | 1.14.13.-, 1.14.14.1 | HGNC:2622 or HGNC:2637 or HGNC:2638 | -
efflux of midazolam-glucuronide into hepatic vein | Midazolam-glucuronide [cytoplasm] <-> Midazolam-glucuronide [extracellular space] | several | - | - | -
uptake of midazolam by enterocytes | Midazolam [extracellular space] <-> Midazolam [cytoplasm] | several | - | - | -
efflux of midazolam by P-gp from the enterocytes into lumen | ATP(4-) [cytoplasm] + H2O [cytoplasm] + Midazolam [cytoplasm] -> ADP(3-) [cytoplasm] + H+ [cytoplasm] + phosphate [cytoplasm] + Midazolam [extracellular space] | several | 3.6.3.44 | HGNC:40 | -
MDZitr | Midazolam [cytoplasm] <-> Midazolam [endoplasmic reticulum] | several | - | - | -
MDZGLChr | UDP-alpha-D-glucuronate(3-) + Midazolam -> UDP(3-) + Midazolam-glucuronide | endoplasmic reticulum | - | - | -
MDZGLCitr | Midazolam-glucuronide [endoplasmic reticulum] <-> Midazolam-glucuronide [cytoplasm] | several | - | - | -
uptake of tacrolimus by enterocytes | Tacrolimus [extracellular space] <-> Tacrolimus [cytoplasm] | several | - | - | -
efflux of tacrolimus into intestinal lumen by P-gp | ATP(4-) [cytoplasm] + H2O [cytoplasm] + Tacrolimus [cytoplasm] -> ADP(3-) [cytoplasm] + H+ [cytoplasm] + phosphate [cytoplasm] + Tacrolimus [extracellular space] | several | - | HGNC:40 | -
TACRitr | Tacrolimus [cytoplasm] <-> Tacrolimus [endoplasmic reticulum] | several | - | - | -